# Carbon metabolism - Bartonella elizabethae
KEGG pathway bez01200
Organism: Bartonella elizabethae (Prokaryotes > Bacteria > Alphaproteobacteria > Bartonella)
Derived from the reference map by orthology, which does not show that the pathway is active here.
Class: Pathway map

Carbon metabolism is the most basic aspect of life. This map presents an overall view of central carbon metabolism, where the number of carbons is shown for each compound denoted by a circle, excluding a cofactor (CoA, CoM, THF, or THMPT) that is replaced by an asterisk. The map contains carbon utilization pathways of glycolysis (map00010), pentose phosphate pathway (map00030), and citrate cycle (map00020), and six known carbon fixation pathways (map00710 and map00720) as well as some pathways of methane metabolism (map00680). The six carbon fixation pathways are: (1) reductive pentose phosphate cycle (Calvin cycle) in plants and cyanobacteria that perform oxygenic photosynthesis, (2) reductive citrate cycle in photosynthetic green sulfur bacteria and some chemolithoautotrophs, (3) 3-hydroxypropionate bi-cycle in photosynthetic green nonsulfur bacteria, two variants of 4-hydroxybutyrate pathways in Crenarchaeota called (4) hydroxypropionate-hydroxybutyrate cycle and (5) dicarboxylate-hydroxybutyrate cycle, and (6) reductive acetyl-CoA pathway in methanogenic bacteria.

Citrate cycle (TCA cycle, Krebs cycle) (module M00009, complete in this genome)
1. Acetyl-CoA + Oxaloacetate <=> Citrate. Citrate + CoA <=> Acetyl-CoA + H2O + Oxaloacetate (R00351, EC 2.3.3.1). Catalysed by citrate synthase: gltA (NCTC12898_00793).
2. Citrate => Isocitrate. Citrate <=> cis-Aconitate + H2O (R01325, EC 4.2.1.3). Catalysed by aconitate hydratase: acnA (NCTC12898_01731). Then: Isocitrate <=> cis-Aconitate + H2O (R01900, EC 4.2.1.3). Catalysed by aconitate hydratase: acnA. Alternatively: Citrate <=> Isocitrate (R01324, EC 4.2.1.3). Catalysed by aconitate hydratase: acnA.
3. Isocitrate => 2-Oxoglutarate. Isocitrate + NADP+ <=> Oxalosuccinate + NADPH + H+ (R01899, EC 1.1.1.42). Catalysed by isocitrate dehydrogenase: NCTC12898_00891. Then: Oxalosuccinate <=> 2-Oxoglutarate + CO2 (R00268, EC 1.1.1.42). Catalysed by isocitrate dehydrogenase: NCTC12898_00891. Alternatively: Isocitrate + NADP+ <=> 2-Oxoglutarate + CO2 + NADPH + H+ (R00267, EC 1.1.1.42). Catalysed by isocitrate dehydrogenase: NCTC12898_00891. Alternatively: Isocitrate + NAD+ <=> 2-Oxoglutarate + CO2 + NADH + H+ (R00709, EC 1.1.1.41). Catalysed by isocitrate dehydrogenase (NAD+): icd (NCTC12898_01304).
4. 2-Oxoglutarate + Enzyme N6-(lipoyl)lysine => [Dihydrolipoyllysine-residue succinyltransferase] S-succinyldihydrolipoyllysine. 2-Oxoglutarate + Thiamin diphosphate <=> 3-Carboxy-1-hydroxypropyl-ThPP + CO2 (R00621, EC 1.2.4.2). Catalysed by 2-oxoglutarate dehydrogenase E1 component: sucA (NCTC12898_01603). Then: 3-Carboxy-1-hydroxypropyl-ThPP + Enzyme N6-(lipoyl)lysine <=> [Dihydrolipoyllysine-residue succinyltransferase] S-succinyldihydrolipoyllysine + Thiamin diphosphate (R03316, EC 1.2.4.2). Catalysed by 2-oxoglutarate dehydrogenase E1 component: sucA. Alternatively: 2-Oxoglutarate + Enzyme N6-(lipoyl)lysine <=> [Dihydrolipoyllysine-residue succinyltransferase] S-succinyldihydrolipoyllysine + CO2 (R01700, EC 1.2.4.2). Catalysed by 2-oxoglutarate dehydrogenase E1 component: sucA.
5. [Dihydrolipoyllysine-residue succinyltransferase] S-succinyldihydrolipoyllysine => Succinyl-CoA + Enzyme N6-(dihydrolipoyl)lysine. Succinyl-CoA + Enzyme N6-(dihydrolipoyl)lysine <=> CoA + [Dihydrolipoyllysine-residue succinyltransferase] S-succinyldihydrolipoyllysine (R02570, EC 2.3.1.61). Catalysed by 2-oxoglutarate dehydrogenase E2 component (dihydrolipoamide succinyltransferase): sucB (NCTC12898_01602).
6. Enzyme N6-(dihydrolipoyl)lysine => Enzyme N6-(lipoyl)lysine. Enzyme N6-(dihydrolipoyl)lysine + NAD+ <=> Enzyme N6-(lipoyl)lysine + NADH + H+ (R07618, EC 1.8.1.4). Catalysed by dihydrolipoyl dehydrogenase: lpd (NCTC12898_00514), lpd3 (NCTC12898_01601).
7. Succinyl-CoA <=> Succinate. ATP + Succinate + CoA <=> ADP + Orthophosphate + Succinyl-CoA (R00405, EC 6.2.1.5). Catalysed by succinyl-CoA synthetase alpha subunit: sucD (NCTC12898_01604); succinyl-CoA synthetase beta subunit: sucC (NCTC12898_01605).
8. Succinate <=> Fumarate. Quinone + Succinate <=> Hydroquinone + Fumarate (R02164, EC 1.3.5.1). Catalysed by succinate dehydrogenase flavoprotein subunit: sdhA (NCTC12898_01529); succinate dehydrogenase iron-sulfur subunit: sdhB (NCTC12898_01528); succinate dehydrogenase cytochrome b subunit: sdhC (NCTC12898_01531); succinate dehydrogenase membrane anchor subunit: NCTC12898_01530.
9. Fumarate <=> (S)-Malate. (S)-Malate <=> Fumarate + H2O (R01082, EC 4.2.1.2). Catalysed by fumarate hydratase, class II: fumC (NCTC12898_01355).
10. (S)-Malate <=> Oxaloacetate. (S)-Malate + NAD+ <=> Oxaloacetate + NADH + H+ (R00342, EC 1.1.1.37). Catalysed by malate dehydrogenase: mdh (NCTC12898_01606).

Glycolysis, core module involving three-carbon compounds (module M00002, complete in this genome)
1. Glycerone phosphate <=> D-Glyceraldehyde 3-phosphate. D-Glyceraldehyde 3-phosphate <=> Glycerone phosphate (R01015, EC 5.3.1.1). Catalysed by triosephosphate isomerase (TIM): tpiA (NCTC12898_00502).
2. D-Glyceraldehyde 3-phosphate <=> 3-Phospho-D-glyceroyl phosphate. D-Glyceraldehyde 3-phosphate + Orthophosphate + NAD+ <=> 3-Phospho-D-glyceroyl phosphate + NADH + H+ (R01061, EC 1.2.1.12). Catalysed by glyceraldehyde 3-phosphate dehydrogenase (phosphorylating): gap (NCTC12898_01444).
3. 3-Phospho-D-glyceroyl phosphate <=> 3-Phospho-D-glycerate. ATP + 3-Phospho-D-glycerate <=> ADP + 3-Phospho-D-glyceroyl phosphate (R01512, EC 2.7.2.3). Catalysed by phosphoglycerate kinase: pgk (NCTC12898_01443).
4. 3-Phospho-D-glycerate <=> 2-Phospho-D-glycerate. 2-Phospho-D-glycerate <=> 3-Phospho-D-glycerate (R01518, EC 5.4.2.11). Catalysed by 2,3-bisphosphoglycerate-dependent phosphoglycerate mutase: gpmA (NCTC12898_01115).
5. 2-Phospho-D-glycerate <=> Phosphoenolpyruvate. 2-Phospho-D-glycerate <=> Phosphoenolpyruvate + H2O (R00658, EC 4.2.1.11). Catalysed by enolase 1/2/3: eno (NCTC12898_00506).
6. Phosphoenolpyruvate => Pyruvate. ATP + Pyruvate <=> ADP + Phosphoenolpyruvate (R00200, EC 2.7.1.40). Catalysed by pyruvate kinase: pyk (NCTC12898_01449).

Pentose phosphate pathway, non-oxidative phase, fructose-6P => ribose-5P (module M00007, complete in this genome)
1. D-Fructose 6-phosphate + D-Glyceraldehyde 3-phosphate <=> D-Erythrose 4-phosphate + D-Xylulose 5-phosphate (R01067, EC 2.2.1.1). Catalysed by transketolase: tktA (NCTC12898_01445).
2. D-Erythrose 4-phosphate + D-Fructose 6-phosphate <=> Sedoheptulose 7-phosphate + D-Glyceraldehyde 3-phosphate. Sedoheptulose 7-phosphate + D-Glyceraldehyde 3-phosphate <=> D-Erythrose 4-phosphate + D-Fructose 6-phosphate (R08575, EC 2.2.1.2). Catalysed by transaldolase: tal (NCTC12898_01475).
3. Sedoheptulose 7-phosphate + D-Glyceraldehyde 3-phosphate <=> D-Ribose 5-phosphate + D-Xylulose 5-phosphate (R01641, EC 2.2.1.1). Catalysed by transketolase: tktA.
4. D-Xylulose 5-phosphate <=> D-Ribulose 5-phosphate. D-Ribulose 5-phosphate <=> D-Xylulose 5-phosphate (R01529, EC 5.1.3.1). Catalysed by ribulose-phosphate 3-epimerase: rpe (NCTC12898_00613).
5. D-Ribulose 5-phosphate <=> D-Ribose 5-phosphate. D-Ribose 5-phosphate <=> D-Ribulose 5-phosphate (R01056, EC 5.3.1.6). Catalysed by ribose 5-phosphate isomerase A: rpiA (NCTC12898_00790).

Entner-Doudoroff pathway, glucose-6P => glyceraldehyde-3P + pyruvate (module M00008, complete in this genome)
1. beta-D-Glucose 6-phosphate => D-Glucono-1,5-lactone 6-phosphate. beta-D-Glucose 6-phosphate + NADP+ <=> D-Glucono-1,5-lactone 6-phosphate + NADPH + H+ (R02736, EC 1.1.1.363, 1.1.1.49). Catalysed by glucose-6-phosphate 1-dehydrogenase: zwf (NCTC12898_00241).
2. D-Glucono-1,5-lactone 6-phosphate => 6-Phospho-D-gluconate. D-Glucono-1,5-lactone 6-phosphate + H2O <=> 6-Phospho-D-gluconate (R02035, EC 3.1.1.31). Catalysed by 6-phosphogluconolactonase: pgl (NCTC12898_00242).
3. 6-Phospho-D-gluconate => 2-Dehydro-3-deoxy-6-phospho-D-gluconate. 6-Phospho-D-gluconate <=> 2-Dehydro-3-deoxy-6-phospho-D-gluconate + H2O (R02036, EC 4.2.1.12). Catalysed by phosphogluconate dehydratase: ilvD_1 (NCTC12898_00243).
4. 2-Dehydro-3-deoxy-6-phospho-D-gluconate <=> D-Glyceraldehyde 3-phosphate + Pyruvate (R05605, EC 4.1.2.14). Catalysed by 2-dehydro-3-deoxyphosphogluconate aldolase / (4S)-4-hydroxy-2-oxoglutarate aldolase: eda (NCTC12898_01148).

Glycine cleavage system (module M00621, complete in this genome)
1. Glycine + Lipoylprotein <=> [Protein]-S8-aminomethyldihydrolipoyllysine + CO2 (R03425, EC 1.4.4.2). Catalysed by glycine cleavage system P protein (glycine dehydrogenase): gcvP (NCTC12898_01151).
2. [Protein]-S8-aminomethyldihydrolipoyllysine + Tetrahydrofolate <=> Dihydrolipoylprotein + 5,10-Methylenetetrahydrofolate + Ammonia (R04125, EC 2.1.2.10). Catalysed by glycine cleavage system T protein (aminomethyltransferase): gcvT (NCTC12898_01153).
3. Dihydrolipoylprotein => Lipoylprotein. Dihydrolipoylprotein + NAD+ <=> Lipoylprotein + NADH + H+ (R03815, EC 1.8.1.4). Catalysed by dihydrolipoyl dehydrogenase: lpd, lpd3.
4. From the substrate of step 2: Glycine + Tetrahydrofolate => Ammonia + 5,10-Methylenetetrahydrofolate. Glycine + Tetrahydrofolate + NAD+ <=> 5,10-Methylenetetrahydrofolate + Ammonia + CO2 + NADH + H+ (R01221, EC 1.4.1.27). Catalysed by glycine cleavage system P protein (glycine dehydrogenase): gcvP; dihydrolipoyl dehydrogenase: lpd, lpd3; glycine cleavage system T protein (aminomethyltransferase): gcvT; glycine cleavage system H protein: gcvH (NCTC12898_01152).

CAM (Crassulacean acid metabolism), light (module M00169, complete in this genome)
1. (S)-Malate <=> Pyruvate + CO2. (S)-Malate + NADP+ <=> Pyruvate + CO2 + NADPH + H+ (R00216, EC 1.1.1.40). Catalysed by malate dehydrogenase (oxaloacetate-decarboxylating)(NADP+): dme (NCTC12898_00638), tme (NCTC12898_01716).
2. Pyruvate => Phosphoenolpyruvate. ATP + Pyruvate + Orthophosphate <=> AMP + Phosphoenolpyruvate + Diphosphate (R00206, EC 2.7.9.1). Catalysed by pyruvate, orthophosphate dikinase: ppdK (NCTC12898_00310).

Reductive pentose phosphate cycle (Calvin cycle) (module M00165, partly present)
1. CO2 + D-Ribulose 1,5-bisphosphate => 3-Phospho-D-glycerate. Reaction R00024. No gene is listed for this step.
2. 3-Phospho-D-glycerate <=> 3-Phospho-D-glyceroyl phosphate. Reaction R01512 (pgk), as in step 3 of module M00002.
3. 3-Phospho-D-glyceroyl phosphate <=> D-Glyceraldehyde 3-phosphate. Reaction R01061 (gap), as in step 2 of module M00002.
4. D-Glyceraldehyde 3-phosphate <=> Glycerone phosphate. Reaction R01015 (tpiA), as in step 1 of module M00002.
5. D-Glyceraldehyde 3-phosphate + Glycerone phosphate <=> D-Fructose 1,6-bisphosphate. D-Fructose 1,6-bisphosphate <=> Glycerone phosphate + D-Glyceraldehyde 3-phosphate (R01068, EC 4.1.2.13). Catalysed by fructose-bisphosphate aldolase, class I: fda (NCTC12898_01442).
6. D-Fructose 1,6-bisphosphate => D-Fructose 6-phosphate. D-Fructose 1,6-bisphosphate + H2O <=> D-Fructose 6-phosphate + Orthophosphate (R00762, EC 3.1.3.11). Catalysed by fructose-1,6-bisphosphatase II / sedoheptulose-1,7-bisphosphatase: glpX (NCTC12898_00584).
7. D-Fructose 6-phosphate + D-Glyceraldehyde 3-phosphate <=> D-Erythrose 4-phosphate + D-Xylulose 5-phosphate. Reaction R01067 (tktA), as in step 1 of module M00007.
8. D-Erythrose 4-phosphate + Glycerone phosphate => Sedoheptulose 1,7-bisphosphate. Sedoheptulose 1,7-bisphosphate <=> Glycerone phosphate + D-Erythrose 4-phosphate (R01829, EC 4.1.2.13). Catalysed by fructose-bisphosphate aldolase, class I: fda.
9. From the product of step 7: D-Erythrose 4-phosphate + D-Fructose 6-phosphate <=> Sedoheptulose 7-phosphate + D-Glyceraldehyde 3-phosphate. Reaction R08575 (tal), as in step 2 of module M00007.
10. From the product of step 8: Sedoheptulose 1,7-bisphosphate => Sedoheptulose 7-phosphate. Sedoheptulose 1,7-bisphosphate + H2O <=> Sedoheptulose 7-phosphate + Orthophosphate (R01845, EC 3.1.3.11, 3.1.3.37). Catalysed by fructose-1,6-bisphosphatase II / sedoheptulose-1,7-bisphosphatase: glpX.
11. Sedoheptulose 7-phosphate + D-Glyceraldehyde 3-phosphate <=> D-Ribose 5-phosphate + D-Xylulose 5-phosphate. Reaction R01641 (tktA), as in step 3 of module M00007.
12. D-Ribose 5-phosphate <=> D-Ribulose 5-phosphate. Reaction R01056 (rpiA), as in step 5 of module M00007.
13. From the product of step 11: D-Xylulose 5-phosphate <=> D-Ribulose 5-phosphate. Reaction R01529 (rpe), as in step 4 of module M00007.
14. D-Ribulose 5-phosphate => D-Ribulose 1,5-bisphosphate. Reaction R01523. No gene is listed for this step.

Pentose phosphate pathway (Pentose phosphate cycle) (module M00004, partly present)
1. beta-D-Glucose 6-phosphate => D-Glucono-1,5-lactone 6-phosphate. Reaction R02736 (zwf), as in step 1 of module M00008. Alternatively: beta-D-Glucose 6-phosphate + NAD+ <=> D-Glucono-1,5-lactone 6-phosphate + NADH + H+ (R10907, EC 1.1.1.363). Catalysed by glucose-6-phosphate 1-dehydrogenase: zwf.
2. D-Glucono-1,5-lactone 6-phosphate => 6-Phospho-D-gluconate. Reaction R02035 (pgl), as in step 2 of module M00008.
3. 6-Phospho-D-gluconate => D-Ribulose 5-phosphate. Reaction R01528 or R10221. No gene is listed for this step.
4. D-Ribulose 5-phosphate <=> D-Xylulose 5-phosphate. Reaction R01529 (rpe), as in step 4 of module M00007.
5. From the product of step 3: D-Ribulose 5-phosphate <=> D-Ribose 5-phosphate. Reaction R01056 (rpiA), as in step 5 of module M00007.
6. D-Ribose 5-phosphate + D-Xylulose 5-phosphate <=> Sedoheptulose 7-phosphate + D-Glyceraldehyde 3-phosphate. Reaction R01641 (tktA), as in step 3 of module M00007.
7. Sedoheptulose 7-phosphate + D-Glyceraldehyde 3-phosphate <=> D-Erythrose 4-phosphate + D-Fructose 6-phosphate. Reaction R08575 (tal), as in step 2 of module M00007.
8. D-Erythrose 4-phosphate + D-Xylulose 5-phosphate <=> D-Fructose 6-phosphate + D-Glyceraldehyde 3-phosphate. Reaction R01067 (tktA), as in step 1 of module M00007.
9. D-Fructose 6-phosphate <=> alpha-D-Glucose 6-phosphate. alpha-D-Glucose 6-phosphate <=> D-Fructose 6-phosphate (R13199, EC 5.3.1.9). Catalysed by glucose-6-phosphate isomerase: pgi (NCTC12898_00021).
10. alpha-D-Glucose 6-phosphate <=> beta-D-Glucose 6-phosphate (R02739, EC 5.3.1.9). Catalysed by glucose-6-phosphate isomerase: pgi.

Serine biosynthesis, glycerate-3P => serine (module M00020, partly present)
1. 3-Phospho-D-glycerate => 3-Phosphonooxypyruvate. 3-Phospho-D-glycerate + NAD+ <=> 3-Phosphonooxypyruvate + NADH + H+ (R01513, EC 1.1.1.95). Catalysed by D-3-phosphoglycerate dehydrogenase / 2-oxoglutarate reductase: serA (NCTC12898_00997).
2. 3-Phosphonooxypyruvate => O-Phospho-L-serine. O-Phospho-L-serine + 2-Oxoglutarate <=> 3-Phosphonooxypyruvate + L-Glutamate (R04173, EC 2.6.1.52). Catalysed by phosphoserine aminotransferase: serC (NCTC12898_00217).
3. O-Phospho-L-serine => L-Serine. Reaction R00582. No gene is listed for this step.

Further reactions
  Acetyl-CoA => Malonyl-CoA. ATP + Acetyl-CoA + HCO3- <=> ADP + Orthophosphate + Malonyl-CoA (R00742, EC 6.4.1.2). Catalysed by acetyl-CoA carboxylase, biotin carboxylase subunit: accC (NCTC12898_00672); acetyl-CoA carboxylase carboxyl transferase subunit alpha: accA (NCTC12898_01584); acetyl-CoA carboxylase carboxyl transferase subunit beta: accD (NCTC12898_01652); acetyl-CoA carboxylase biotin carboxyl carrier protein: accB (NCTC12898_00673).
  Glycine => L-Serine. 5,10-Methylenetetrahydrofolate + Glycine + H2O <=> Tetrahydrofolate + L-Serine (R00945, EC 2.1.2.1). Catalysed by glycine hydroxymethyltransferase: glyA2 (NCTC12898_00646).
  Acetate => Acetyl-CoA. ATP + Acetate + CoA <=> AMP + Diphosphate + Acetyl-CoA (R00235, EC 6.2.1.1). Catalysed by acetyl-CoA synthetase: acsA (NCTC12898_01480).
  Formate + Tetrahydrofolate => 10-Formyltetrahydrofolate. Tetrahydrofolate + Formate + ATP <=> ADP + Orthophosphate + 10-Formyltetrahydrofolate (R00943, EC 6.3.4.3). Catalysed by formate--tetrahydrofolate ligase: fhs (NCTC12898_00017).
  10-Formyltetrahydrofolate => 5,10-Methenyltetrahydrofolate. 5,10-Methenyltetrahydrofolate + H2O <=> 10-Formyltetrahydrofolate + H+ (R01655, EC 3.5.4.9). Catalysed by methylenetetrahydrofolate dehydrogenase (NADP+) / methenyltetrahydrofolate cyclohydrolase: folD (NCTC12898_00244).
  5,10-Methenyltetrahydrofolate => 5,10-Methylenetetrahydrofolate. 5,10-Methylenetetrahydrofolate + NADP+ <=> 5,10-Methenyltetrahydrofolate + NADPH (R01220, EC 1.5.1.5). Catalysed by methylenetetrahydrofolate dehydrogenase (NADP+) / methenyltetrahydrofolate cyclohydrolase: folD.
  D-Ribose 5-phosphate <=> 5-Phospho-alpha-D-ribose 1-diphosphate. ATP + D-Ribose 5-phosphate <=> AMP + 5-Phospho-alpha-D-ribose 1-diphosphate (R01049, EC 2.7.6.1). Catalysed by ribose-phosphate pyrophosphokinase: prs (NCTC12898_00398).
  (Z)-But-2-ene-1,2,3-tricarboxylate <=> (2S,3R)-3-Hydroxybutane-1,2,3-tricarboxylate. (2S,3R)-3-Hydroxybutane-1,2,3-tricarboxylate <=> (Z)-But-2-ene-1,2,3-tricarboxylate + H2O (R04425, EC 4.2.1.99). Catalysed by aconitate hydratase A / 2-methylisocitrate dehydratase: acnA.
  Pyruvate => Acetyl-CoA. Pyruvate + CoA + NAD+ <=> Acetyl-CoA + CO2 + NADH + H+ (R00209, EC 1.2.1.104). Catalysed by pyruvate dehydrogenase E1 component subunit alpha: acoA (NCTC12898_00511); pyruvate dehydrogenase E1 component subunit beta: bfmBAB (NCTC12898_00512); dihydrolipoyl dehydrogenase: lpd, lpd3; pyruvate dehydrogenase E2 component (dihydrolipoyllysine-residue acetyltransferase): pdhC (NCTC12898_00513).
  2-Oxoglutarate => Succinyl-CoA. 2-Oxoglutarate + CoA + NAD+ <=> Succinyl-CoA + CO2 + NADH + H+ (R08549, EC 1.2.1.105). Catalysed by 2-oxoglutarate dehydrogenase E1 component: sucA; dihydrolipoyl dehydrogenase: lpd, lpd3; 2-oxoglutarate dehydrogenase E2 component (dihydrolipoamide succinyltransferase): sucB.
  alpha-D-Glucose 6-phosphate <=> beta-D-Fructose 6-phosphate (R02740, EC 5.3.1.9). Catalysed by glucose-6-phosphate isomerase: pgi.
  L-Serine => Ammonia + Pyruvate. L-Serine <=> Pyruvate + Ammonia (R00220, EC 4.3.1.17, 4.3.1.19). Catalysed by L-serine dehydratase: tdcG (NCTC12898_00818); threonine dehydratase: ilvA (NCTC12898_00979).

Modules complete in this genome
  Citrate cycle, first carbon oxidation, oxaloacetate => 2-oxoglutarate (M00010)
  Citrate cycle, second carbon oxidation, 2-oxoglutarate => oxaloacetate (M00011)
  Glycolysis, core module involving three-carbon compounds (M00002)
  PRPP biosynthesis, ribose-5P => PRPP (M00005)
  Pentose phosphate pathway, non-oxidative phase, fructose-6P => ribose-5P (M00007)
  Entner-Doudoroff pathway, glucose-6P => glyceraldehyde-3P + pyruvate (M00008)
  Citrate cycle (TCA cycle, Krebs cycle) (M00009)
  Glycine cleavage system (M00621)
  Pyruvate oxidation, pyruvate => acetyl-CoA (M00307)
  CAM (Crassulacean acid metabolism), light (M00169)
